A KEGG organism pathway
Organism: Aquipseudomonas campi (Prokaryotes > Bacteria > other Gammaproteobacteria > Aquipseudomonas)
Projected from a reference pathway through KEGG orthologs, so not all of it need apply to this organism.

## Reaction sequence 1
1) Acetyl-[acyl-carrier protein] + Malonyl-[acyl-carrier protein] => Acetoacetyl-[acp]. Acetyl-[acyl-carrier protein] + Malonyl-[acyl-carrier protein] <=> Acetoacetyl-[acp] + CO2 + Acyl-carrier protein (R04355, EC 2.3.1.179, 2.3.1.41). Catalysed by 3-oxoacyl-[acyl-carrier-protein] synthase I: fabB (HNE05_08535), fabB (HNE05_12880), HNE05_15640, HNE05_15910; 3-oxoacyl-[acyl-carrier-protein] synthase II: fabF (HNE05_05820), HNE05_15655.
2) Acetoacetyl-[acp] => (3R)-3-Hydroxybutanoyl-[acyl-carrier protein]. (3R)-3-Hydroxybutanoyl-[acyl-carrier protein] + NADP+ <=> Acetoacetyl-[acp] + NADPH + H+ (R04533, EC 1.1.1.100). Catalysed by 3-oxoacyl-[acyl-carrier protein] reductase: fabG (HNE05_05810), fabG (HNE05_12935), HNE05_13790, fabG (HNE05_15650), HNE05_18270.
3) (3R)-3-Hydroxybutanoyl-[acyl-carrier protein] => But-2-enoyl-[acyl-carrier protein]. (3R)-3-Hydroxybutanoyl-[acyl-carrier protein] <=> But-2-enoyl-[acyl-carrier protein] + H2O (R04428, EC 4.2.1.59). Catalysed by 3-hydroxyacyl-[acyl-carrier protein] dehydratase / trans-2-decenoyl-[acyl-carrier protein] isomerase: fabA (HNE05_08530); 3-hydroxyacyl-[acyl-carrier-protein] dehydratase: fabZ (HNE05_03290).
4) But-2-enoyl-[acyl-carrier protein] => Butyryl-[acp]. Butyryl-[acp] + NAD+ <=> But-2-enoyl-[acyl-carrier protein] + NADH + H+ (R04429, EC 1.3.1.9). Catalysed by enoyl-[acyl-carrier protein] reductase I: HNE05_06050. Alternatively: Butyryl-[acp] + NADP+ <=> But-2-enoyl-[acyl-carrier protein] + NADPH + H+ (R04430, EC 1.3.1.10, 1.3.1.104). Catalysed by enoyl-[acyl-carrier protein] reductase I: HNE05_06050; enoyl-[acyl-carrier protein] reductase III: HNE05_12885.
5) Butyryl-[acp] + Malonyl-[acyl-carrier protein] => 3-Oxohexanoyl-[acp]. Butyryl-[acp] + Malonyl-[acyl-carrier protein] <=> 3-Oxohexanoyl-[acp] + CO2 + Acyl-carrier protein (R04952, EC 2.3.1.179, 2.3.1.41). Catalysed by 3-oxoacyl-[acyl-carrier-protein] synthase I: fabB, HNE05_15640, HNE05_15910; 3-oxoacyl-[acyl-carrier-protein] synthase II: fabF, HNE05_15655.
6) 3-Oxohexanoyl-[acp] => (3R)-3-Hydroxyhexanoyl-[acyl-carrier protein]. (3R)-3-Hydroxyhexanoyl-[acyl-carrier protein] + NADP+ <=> 3-Oxohexanoyl-[acp] + NADPH + H+ (R04953, EC 1.1.1.100). Catalysed by 3-oxoacyl-[acyl-carrier protein] reductase: fabG, HNE05_13790, HNE05_18270.
7) (3R)-3-Hydroxyhexanoyl-[acyl-carrier protein] => trans-Hex-2-enoyl-[acp]. (3R)-3-Hydroxyhexanoyl-[acyl-carrier protein] <=> trans-Hex-2-enoyl-[acp] + H2O (R04954, EC 4.2.1.59). Catalysed by 3-hydroxyacyl-[acyl-carrier protein] dehydratase / trans-2-decenoyl-[acyl-carrier protein] isomerase: fabA; 3-hydroxyacyl-[acyl-carrier-protein] dehydratase: fabZ.
8) trans-Hex-2-enoyl-[acp] => Hexanoyl-[acp]. Hexanoyl-[acp] + NAD+ <=> trans-Hex-2-enoyl-[acp] + NADH + H+ (R04955, EC 1.3.1.9). Catalysed by enoyl-[acyl-carrier protein] reductase I: HNE05_06050. Alternatively: Hexanoyl-[acp] + NADP+ <=> trans-Hex-2-enoyl-[acp] + NADPH + H+ (R04956, EC 1.3.1.10, 1.3.1.104). Catalysed by enoyl-[acyl-carrier protein] reductase I: HNE05_06050; enoyl-[acyl-carrier protein] reductase III: HNE05_12885.
9) Hexanoyl-[acp] + Malonyl-[acyl-carrier protein] => 3-Oxooctanoyl-[acp]. Hexanoyl-[acp] + Malonyl-[acyl-carrier protein] <=> 3-Oxooctanoyl-[acp] + CO2 + Acyl-carrier protein (R04957, EC 2.3.1.179, 2.3.1.41). Catalysed by 3-oxoacyl-[acyl-carrier-protein] synthase I: fabB, HNE05_15640, HNE05_15910; 3-oxoacyl-[acyl-carrier-protein] synthase II: fabF, HNE05_15655.
10) 3-Oxooctanoyl-[acp] => (3R)-3-Hydroxyoctanoyl-[acyl-carrier protein]. (3R)-3-Hydroxyoctanoyl-[acyl-carrier protein] + NADP+ <=> 3-Oxooctanoyl-[acp] + NADPH + H+ (R04536, EC 1.1.1.100). Catalysed by 3-oxoacyl-[acyl-carrier protein] reductase: fabG, HNE05_13790, HNE05_18270.
11) (3R)-3-Hydroxyoctanoyl-[acyl-carrier protein] => trans-Oct-2-enoyl-[acp]. (3R)-3-Hydroxyoctanoyl-[acyl-carrier protein] <=> trans-Oct-2-enoyl-[acp] + H2O (R04537, EC 4.2.1.59). Catalysed by 3-hydroxyacyl-[acyl-carrier protein] dehydratase / trans-2-decenoyl-[acyl-carrier protein] isomerase: fabA; 3-hydroxyacyl-[acyl-carrier-protein] dehydratase: fabZ.
12) trans-Oct-2-enoyl-[acp] => Octanoyl-[acp]. Octanoyl-[acp] + NAD+ <=> trans-Oct-2-enoyl-[acp] + NADH + H+ (R04958, EC 1.3.1.9). Catalysed by enoyl-[acyl-carrier protein] reductase I: HNE05_06050. Alternatively: Octanoyl-[acp] + NADP+ <=> trans-Oct-2-enoyl-[acp] + NADPH + H+ (R04959, EC 1.3.1.10, 1.3.1.104). Catalysed by enoyl-[acyl-carrier protein] reductase I: HNE05_06050; enoyl-[acyl-carrier protein] reductase III: HNE05_12885.
13) Octanoyl-[acp] + Malonyl-[acyl-carrier protein] => 3-Oxodecanoyl-[acp]. Octanoyl-[acp] + Malonyl-[acyl-carrier protein] <=> 3-Oxodecanoyl-[acp] + CO2 + Acyl-carrier protein (R04960, EC 2.3.1.179, 2.3.1.41). Catalysed by 3-oxoacyl-[acyl-carrier-protein] synthase I: fabB, HNE05_15640, HNE05_15910; 3-oxoacyl-[acyl-carrier-protein] synthase II: fabF, HNE05_15655.
14) 3-Oxodecanoyl-[acp] => (3R)-3-Hydroxydecanoyl-[acyl-carrier protein]. (3R)-3-Hydroxydecanoyl-[acyl-carrier protein] + NADP+ <=> 3-Oxodecanoyl-[acp] + NADPH (R04534, EC 1.1.1.100). Catalysed by 3-oxoacyl-[acyl-carrier protein] reductase: fabG, HNE05_13790, HNE05_18270.
15) (3R)-3-Hydroxydecanoyl-[acyl-carrier protein] => trans-Dec-2-enoyl-[acp]. (3R)-3-Hydroxydecanoyl-[acyl-carrier protein] <=> trans-Dec-2-enoyl-[acp] + H2O (R04535, EC 4.2.1.59). Catalysed by 3-hydroxyacyl-[acyl-carrier protein] dehydratase / trans-2-decenoyl-[acyl-carrier protein] isomerase: fabA; 3-hydroxyacyl-[acyl-carrier-protein] dehydratase: fabZ.
16) trans-Dec-2-enoyl-[acp] => Decanoyl-[acp]. Decanoyl-[acp] + NAD+ <=> trans-Dec-2-enoyl-[acp] + NADH + H+ (R04961, EC 1.3.1.9). Catalysed by enoyl-[acyl-carrier protein] reductase I: HNE05_06050. Alternatively: Decanoyl-[acp] + NADP+ <=> trans-Dec-2-enoyl-[acp] + NADPH + H+ (R04962, EC 1.3.1.10, 1.3.1.104). Catalysed by enoyl-[acyl-carrier protein] reductase I: HNE05_06050; enoyl-[acyl-carrier protein] reductase III: HNE05_12885.
17) Decanoyl-[acp] + Malonyl-[acyl-carrier protein] => 3-Oxododecanoyl-[acp]. Decanoyl-[acp] + Malonyl-[acyl-carrier protein] <=> 3-Oxododecanoyl-[acp] + CO2 + Acyl-carrier protein (R04963, EC 2.3.1.179, 2.3.1.41). Catalysed by 3-oxoacyl-[acyl-carrier-protein] synthase I: fabB, HNE05_15640, HNE05_15910; 3-oxoacyl-[acyl-carrier-protein] synthase II: fabF, HNE05_15655.
18) 3-Oxododecanoyl-[acp] => (3R)-3-Hydroxydodecanoyl-[acyl-carrier protein]. (3R)-3-Hydroxydodecanoyl-[acyl-carrier protein] + NADP+ <=> 3-Oxododecanoyl-[acp] + NADPH + H+ (R04964, EC 1.1.1.100). Catalysed by 3-oxoacyl-[acyl-carrier protein] reductase: fabG, HNE05_13790, HNE05_18270.
19) (3R)-3-Hydroxydodecanoyl-[acyl-carrier protein] => trans-Dodec-2-enoyl-[acp]. (3R)-3-Hydroxydodecanoyl-[acyl-carrier protein] <=> trans-Dodec-2-enoyl-[acp] + H2O (R04965, EC 4.2.1.59). Catalysed by 3-hydroxyacyl-[acyl-carrier protein] dehydratase / trans-2-decenoyl-[acyl-carrier protein] isomerase: fabA; 3-hydroxyacyl-[acyl-carrier-protein] dehydratase: fabZ.
20) trans-Dodec-2-enoyl-[acp] => Dodecanoyl-[acyl-carrier protein]. Dodecanoyl-[acyl-carrier protein] + NAD+ <=> trans-Dodec-2-enoyl-[acp] + NADH + H+ (R04724, EC 1.3.1.9). Catalysed by enoyl-[acyl-carrier protein] reductase I: HNE05_06050. Alternatively: Dodecanoyl-[acyl-carrier protein] + NADP+ <=> trans-Dodec-2-enoyl-[acp] + NADPH + H+ (R04725, EC 1.3.1.10, 1.3.1.104). Catalysed by enoyl-[acyl-carrier protein] reductase I: HNE05_06050; enoyl-[acyl-carrier protein] reductase III: HNE05_12885.
21) Dodecanoyl-[acyl-carrier protein] + Malonyl-[acyl-carrier protein] => 3-Oxotetradecanoyl-[acp]. Dodecanoyl-[acyl-carrier protein] + Malonyl-[acyl-carrier protein] <=> 3-Oxotetradecanoyl-[acp] + CO2 + Acyl-carrier protein (R04726, EC 2.3.1.179, 2.3.1.41). Catalysed by 3-oxoacyl-[acyl-carrier-protein] synthase I: fabB, HNE05_15640, HNE05_15910; 3-oxoacyl-[acyl-carrier-protein] synthase II: fabF, HNE05_15655.
22) 3-Oxotetradecanoyl-[acp] => (3R)-3-Hydroxytetradecanoyl-[acyl-carrier protein]. (3R)-3-Hydroxytetradecanoyl-[acyl-carrier protein] + NADP+ <=> 3-Oxotetradecanoyl-[acp] + NADPH + H+ (R04566, EC 1.1.1.100). Catalysed by 3-oxoacyl-[acyl-carrier protein] reductase: fabG, HNE05_13790, HNE05_18270.
23) (3R)-3-Hydroxytetradecanoyl-[acyl-carrier protein] => trans-Tetradec-2-enoyl-[acp]. (3R)-3-Hydroxytetradecanoyl-[acyl-carrier protein] <=> trans-Tetradec-2-enoyl-[acp] + H2O (R04568, EC 4.2.1.59). Catalysed by 3-hydroxyacyl-[acyl-carrier protein] dehydratase / trans-2-decenoyl-[acyl-carrier protein] isomerase: fabA; 3-hydroxyacyl-[acyl-carrier-protein] dehydratase: fabZ.
24) trans-Tetradec-2-enoyl-[acp] => Tetradecanoyl-[acp]. Tetradecanoyl-[acp] + NAD+ <=> trans-Tetradec-2-enoyl-[acp] + NADH + H+ (R04966, EC 1.3.1.9). Catalysed by enoyl-[acyl-carrier protein] reductase I: HNE05_06050. Alternatively: Tetradecanoyl-[acp] + NADP+ <=> trans-Tetradec-2-enoyl-[acp] + NADPH + H+ (R04967, EC 1.3.1.10, 1.3.1.104). Catalysed by enoyl-[acyl-carrier protein] reductase I: HNE05_06050; enoyl-[acyl-carrier protein] reductase III: HNE05_12885.
25) Tetradecanoyl-[acp] + Malonyl-[acyl-carrier protein] => 3-Oxohexadecanoyl-[acp]. Tetradecanoyl-[acp] + Malonyl-[acyl-carrier protein] <=> 3-Oxohexadecanoyl-[acp] + CO2 + Acyl-carrier protein (R04968, EC 2.3.1.179, 2.3.1.41). Catalysed by 3-oxoacyl-[acyl-carrier-protein] synthase I: fabB, HNE05_15640, HNE05_15910; 3-oxoacyl-[acyl-carrier-protein] synthase II: fabF, HNE05_15655.
26) 3-Oxohexadecanoyl-[acp] => (3R)-3-Hydroxypalmitoyl-[acyl-carrier protein]. (3R)-3-Hydroxypalmitoyl-[acyl-carrier protein] + NADP+ <=> 3-Oxohexadecanoyl-[acp] + NADPH + H+ (R04543, EC 1.1.1.100). Catalysed by 3-oxoacyl-[acyl-carrier protein] reductase: fabG, HNE05_13790, HNE05_18270.
27) (3R)-3-Hydroxypalmitoyl-[acyl-carrier protein] => trans-Hexadec-2-enoyl-[acp]. (3R)-3-Hydroxypalmitoyl-[acyl-carrier protein] <=> trans-Hexadec-2-enoyl-[acp] + H2O (R04544, EC 4.2.1.59). Catalysed by 3-hydroxyacyl-[acyl-carrier protein] dehydratase / trans-2-decenoyl-[acyl-carrier protein] isomerase: fabA; 3-hydroxyacyl-[acyl-carrier-protein] dehydratase: fabZ.
28) trans-Hexadec-2-enoyl-[acp] => Hexadecanoyl-[acp]. Hexadecanoyl-[acp] + NAD+ <=> trans-Hexadec-2-enoyl-[acp] + NADH + H+ (R04969, EC 1.3.1.9). Catalysed by enoyl-[acyl-carrier protein] reductase I: HNE05_06050. Alternatively: Hexadecanoyl-[acp] + NADP+ <=> trans-Hexadec-2-enoyl-[acp] + NADPH + H+ (R04970, EC 1.3.1.10, 1.3.1.104). Catalysed by enoyl-[acyl-carrier protein] reductase I: HNE05_06050; enoyl-[acyl-carrier protein] reductase III: HNE05_12885.

## Reaction sequence 2 (genes listed for only part of it)
1) Palmitoyl-CoA => trans-Hexadec-2-enoyl-CoA. Palmitoyl-CoA + FAD <=> trans-Hexadec-2-enoyl-CoA + FADH2 (R01279, EC 1.3.8.7, 1.3.8.8, 1.3.99.-). Catalysed by acyl-CoA dehydrogenase: HNE05_07015, HNE05_07905; long-chain-acyl-CoA dehydrogenase: HNE05_14015; acyl-CoA dehydrogenase: HNE05_09385.
2) trans-Hexadec-2-enoyl-CoA <=> (S)-3-Hydroxyhexadecanoyl-CoA. (S)-3-Hydroxyhexadecanoyl-CoA <=> trans-Hexadec-2-enoyl-CoA + H2O (R04738, EC 4.2.1.17). Catalysed by 3-hydroxyacyl-CoA dehydrogenase / enoyl-CoA hydratase / 3-hydroxybutyryl-CoA epimerase: HNE05_09605; 3-hydroxyacyl-CoA dehydrogenase / enoyl-CoA hydratase / 3-hydroxybutyryl-CoA epimerase / enoyl-CoA isomerase: fadB (HNE05_05530).
3) (S)-3-Hydroxyhexadecanoyl-CoA <=> 3-Oxopalmitoyl-CoA. (S)-3-Hydroxyhexadecanoyl-CoA + NAD+ <=> 3-Oxopalmitoyl-CoA + NADH + H+ (R04737, EC 1.1.1.35). Catalysed by 3-hydroxyacyl-CoA dehydrogenase / enoyl-CoA hydratase / 3-hydroxybutyryl-CoA epimerase: HNE05_09605; 3-hydroxyacyl-CoA dehydrogenase / enoyl-CoA hydratase / 3-hydroxybutyryl-CoA epimerase / enoyl-CoA isomerase: fadB.
4) 3-Oxopalmitoyl-CoA <=> Tetradecanoyl-CoA + Acetyl-CoA. Tetradecanoyl-CoA + Acetyl-CoA <=> CoA + 3-Oxopalmitoyl-CoA (R03991, EC 2.3.1.16). Catalysed by acetyl-CoA acyltransferase: fadA (HNE05_05535), HNE05_09010.
5) Tetradecanoyl-CoA => trans-Tetradec-2-enoyl-CoA. Tetradecanoyl-CoA + FAD <=> trans-Tetradec-2-enoyl-CoA + FADH2 (R03990, EC 1.3.8.7, 1.3.8.8, 1.3.99.-). Catalysed by acyl-CoA dehydrogenase: HNE05_07015, HNE05_07905; long-chain-acyl-CoA dehydrogenase: HNE05_14015; acyl-CoA dehydrogenase: HNE05_09385.
6) trans-Tetradec-2-enoyl-CoA <=> (S)-3-Hydroxytetradecanoyl-CoA. (S)-3-Hydroxytetradecanoyl-CoA <=> trans-Tetradec-2-enoyl-CoA + H2O (R04740, EC 4.2.1.17). Catalysed by 3-hydroxyacyl-CoA dehydrogenase / enoyl-CoA hydratase / 3-hydroxybutyryl-CoA epimerase: HNE05_09605; 3-hydroxyacyl-CoA dehydrogenase / enoyl-CoA hydratase / 3-hydroxybutyryl-CoA epimerase / enoyl-CoA isomerase: fadB.
7) (S)-3-Hydroxytetradecanoyl-CoA <=> 3-Oxotetradecanoyl-CoA. (S)-3-Hydroxytetradecanoyl-CoA + NAD+ <=> 3-Oxotetradecanoyl-CoA + NADH (R04739, EC 1.1.1.35). Catalysed by 3-hydroxyacyl-CoA dehydrogenase / enoyl-CoA hydratase / 3-hydroxybutyryl-CoA epimerase: HNE05_09605; 3-hydroxyacyl-CoA dehydrogenase / enoyl-CoA hydratase / 3-hydroxybutyryl-CoA epimerase / enoyl-CoA isomerase: fadB.
8) 3-Oxotetradecanoyl-CoA <=> Lauroyl-CoA + Acetyl-CoA. Lauroyl-CoA + Acetyl-CoA <=> CoA + 3-Oxotetradecanoyl-CoA (R03858, EC 2.3.1.16). Catalysed by acetyl-CoA acyltransferase: fadA, HNE05_09010.
9) Lauroyl-CoA => 2-trans-Dodecenoyl-CoA. Lauroyl-CoA + FAD <=> 2-trans-Dodecenoyl-CoA + FADH2 (R03857, EC 1.3.8.7, 1.3.8.8, 1.3.99.-). Catalysed by acyl-CoA dehydrogenase: HNE05_07015, HNE05_07905; long-chain-acyl-CoA dehydrogenase: HNE05_14015; acyl-CoA dehydrogenase: HNE05_09385.
10) 2-trans-Dodecenoyl-CoA <=> (S)-3-Hydroxydodecanoyl-CoA. (S)-3-Hydroxydodecanoyl-CoA <=> 2-trans-Dodecenoyl-CoA + H2O (R04170, EC 4.2.1.17). Catalysed by 3-hydroxyacyl-CoA dehydrogenase / enoyl-CoA hydratase / 3-hydroxybutyryl-CoA epimerase: HNE05_09605; 3-hydroxyacyl-CoA dehydrogenase / enoyl-CoA hydratase / 3-hydroxybutyryl-CoA epimerase / enoyl-CoA isomerase: fadB.
11) (S)-3-Hydroxydodecanoyl-CoA <=> 3-Oxododecanoyl-CoA. (S)-3-Hydroxydodecanoyl-CoA + NAD+ <=> 3-Oxododecanoyl-CoA + NADH + H+ (R04741, EC 1.1.1.35). Catalysed by 3-hydroxyacyl-CoA dehydrogenase / enoyl-CoA hydratase / 3-hydroxybutyryl-CoA epimerase: HNE05_09605; 3-hydroxyacyl-CoA dehydrogenase / enoyl-CoA hydratase / 3-hydroxybutyryl-CoA epimerase / enoyl-CoA isomerase: fadB.
12) 3-Oxododecanoyl-CoA <=> Decanoyl-CoA + Acetyl-CoA. Decanoyl-CoA + Acetyl-CoA <=> CoA + 3-Oxododecanoyl-CoA (R04742, EC 2.3.1.16). Catalysed by acetyl-CoA acyltransferase: fadA, HNE05_09010.
13) Decanoyl-CoA => trans-Dec-2-enoyl-CoA. Decanoyl-CoA + FAD <=> trans-Dec-2-enoyl-CoA + FADH2 (R04754, EC 1.3.8.7, 1.3.8.8, 1.3.99.-). Catalysed by acyl-CoA dehydrogenase: HNE05_07015, HNE05_07905; long-chain-acyl-CoA dehydrogenase: HNE05_14015; acyl-CoA dehydrogenase: HNE05_09385.
14) trans-Dec-2-enoyl-CoA <=> (S)-Hydroxydecanoyl-CoA. (S)-Hydroxydecanoyl-CoA <=> trans-Dec-2-enoyl-CoA + H2O (R04744, EC 4.2.1.17). Catalysed by 3-hydroxyacyl-CoA dehydrogenase / enoyl-CoA hydratase / 3-hydroxybutyryl-CoA epimerase: HNE05_09605; 3-hydroxyacyl-CoA dehydrogenase / enoyl-CoA hydratase / 3-hydroxybutyryl-CoA epimerase / enoyl-CoA isomerase: fadB.
15) (S)-Hydroxydecanoyl-CoA <=> 3-Oxodecanoyl-CoA. Reaction R04743. No gene is listed for this step.
16) 3-Oxodecanoyl-CoA <=> Octanoyl-CoA + Acetyl-CoA. Octanoyl-CoA + Acetyl-CoA <=> CoA + 3-Oxodecanoyl-CoA (R03778, EC 2.3.1.16). Catalysed by acetyl-CoA acyltransferase: fadA, HNE05_09010.
17) Octanoyl-CoA => trans-Oct-2-enoyl-CoA. Octanoyl-CoA + FAD <=> trans-Oct-2-enoyl-CoA + FADH2 (R03777, EC 1.3.8.7, 1.3.8.8, 1.3.99.-). Catalysed by acyl-CoA dehydrogenase: HNE05_07015, HNE05_07905; long-chain-acyl-CoA dehydrogenase: HNE05_14015; acyl-CoA dehydrogenase: HNE05_09385.
18) trans-Oct-2-enoyl-CoA <=> (S)-3-Hydroxyoctanoyl-CoA. (S)-3-Hydroxyoctanoyl-CoA <=> trans-Oct-2-enoyl-CoA + H2O (R04746, EC 4.2.1.17). Catalysed by 3-hydroxyacyl-CoA dehydrogenase / enoyl-CoA hydratase / 3-hydroxybutyryl-CoA epimerase: HNE05_09605; 3-hydroxyacyl-CoA dehydrogenase / enoyl-CoA hydratase / 3-hydroxybutyryl-CoA epimerase / enoyl-CoA isomerase: fadB.
19) (S)-3-Hydroxyoctanoyl-CoA <=> 3-Oxooctanoyl-CoA. (S)-3-Hydroxyoctanoyl-CoA + NAD+ <=> 3-Oxooctanoyl-CoA + NADH + H+ (R04745, EC 1.1.1.35). Catalysed by 3-hydroxyacyl-CoA dehydrogenase / enoyl-CoA hydratase / 3-hydroxybutyryl-CoA epimerase: HNE05_09605; 3-hydroxyacyl-CoA dehydrogenase / enoyl-CoA hydratase / 3-hydroxybutyryl-CoA epimerase / enoyl-CoA isomerase: fadB.
20) 3-Oxooctanoyl-CoA <=> Hexanoyl-CoA + Acetyl-CoA. Hexanoyl-CoA + Acetyl-CoA <=> CoA + 3-Oxooctanoyl-CoA (R04747, EC 2.3.1.16). Catalysed by acetyl-CoA acyltransferase: fadA, HNE05_09010.
21) Hexanoyl-CoA => trans-Hex-2-enoyl-CoA. Hexanoyl-CoA + FAD <=> trans-Hex-2-enoyl-CoA + FADH2 (R04751, EC 1.3.8.7, 1.3.8.8, 1.3.99.-). Catalysed by acyl-CoA dehydrogenase: HNE05_07015, HNE05_07905; long-chain-acyl-CoA dehydrogenase: HNE05_14015; acyl-CoA dehydrogenase: HNE05_09385.
22) trans-Hex-2-enoyl-CoA <=> (S)-Hydroxyhexanoyl-CoA. (S)-Hydroxyhexanoyl-CoA <=> trans-Hex-2-enoyl-CoA + H2O (R04749, EC 4.2.1.17). Catalysed by 3-hydroxyacyl-CoA dehydrogenase / enoyl-CoA hydratase / 3-hydroxybutyryl-CoA epimerase: HNE05_09605; 3-hydroxyacyl-CoA dehydrogenase / enoyl-CoA hydratase / 3-hydroxybutyryl-CoA epimerase / enoyl-CoA isomerase: fadB.
23) (S)-Hydroxyhexanoyl-CoA <=> 3-Oxohexanoyl-CoA. (S)-Hydroxyhexanoyl-CoA + NAD+ <=> 3-Oxohexanoyl-CoA + NADH + H+ (R04748, EC 1.1.1.35). Catalysed by 3-hydroxyacyl-CoA dehydrogenase / enoyl-CoA hydratase / 3-hydroxybutyryl-CoA epimerase: HNE05_09605; 3-hydroxyacyl-CoA dehydrogenase / enoyl-CoA hydratase / 3-hydroxybutyryl-CoA epimerase / enoyl-CoA isomerase: fadB.
24) 3-Oxohexanoyl-CoA <=> Butanoyl-CoA + Acetyl-CoA. Acetyl-CoA + Butanoyl-CoA <=> CoA + 3-Oxohexanoyl-CoA (R01177, EC 2.3.1.16, 2.3.1.9). Catalysed by acetyl-CoA C-acetyltransferase: HNE05_03385, HNE05_09105, HNE05_09610, HNE05_13210, HNE05_15000; acetyl-CoA acyltransferase: fadA, HNE05_09010.
25) Butanoyl-CoA <=> Crotonoyl-CoA. Butanoyl-CoA + FAD <=> FADH2 + Crotonoyl-CoA (R01175, EC 1.3.8.7, 1.3.99.-). Catalysed by acyl-CoA dehydrogenase: HNE05_07015, HNE05_07905; acyl-CoA dehydrogenase: HNE05_09385.
26) Crotonoyl-CoA <=> (S)-3-Hydroxybutanoyl-CoA. (S)-3-Hydroxybutanoyl-CoA <=> Crotonoyl-CoA + H2O (R03026, EC 4.2.1.17). Catalysed by 3-hydroxyacyl-CoA dehydrogenase / enoyl-CoA hydratase / 3-hydroxybutyryl-CoA epimerase: HNE05_09605; 3-hydroxyacyl-CoA dehydrogenase / enoyl-CoA hydratase / 3-hydroxybutyryl-CoA epimerase / enoyl-CoA isomerase: fadB.
27) (S)-3-Hydroxybutanoyl-CoA <=> Acetoacetyl-CoA. (S)-3-Hydroxybutanoyl-CoA + NAD+ <=> Acetoacetyl-CoA + NADH + H+ (R01975, EC 1.1.1.35). Catalysed by 3-hydroxyacyl-CoA dehydrogenase / enoyl-CoA hydratase / 3-hydroxybutyryl-CoA epimerase: HNE05_09605; 3-hydroxyacyl-CoA dehydrogenase / enoyl-CoA hydratase / 3-hydroxybutyryl-CoA epimerase / enoyl-CoA isomerase: fadB.
28) Acetoacetyl-CoA <=> Acetyl-CoA. 2 Acetyl-CoA <=> CoA + Acetoacetyl-CoA (R00238, EC 2.3.1.16, 2.3.1.9). Catalysed by acetyl-CoA C-acetyltransferase: HNE05_03385, HNE05_09105, HNE05_09610, HNE05_13210, HNE05_15000; acetyl-CoA acyltransferase: fadA, HNE05_09010.

## Reaction sequence 3 (genes listed for only part of it)
1) Acetyl-CoA => Malonyl-CoA. ATP + Acetyl-CoA + HCO3- <=> ADP + Orthophosphate + Malonyl-CoA (R00742, EC 6.4.1.2). Catalysed by acetyl-CoA carboxylase, biotin carboxylase subunit: accC (HNE05_02135); acetyl-CoA carboxylase carboxyl transferase subunit alpha: accA (HNE05_03315); acetyl-CoA carboxylase carboxyl transferase subunit beta: HNE05_10300; acetyl-CoA carboxylase biotin carboxyl carrier protein: HNE05_02140.
2) Malonyl-CoA => Malonyl-[acyl-carrier protein]. Malonyl-CoA + Acyl-carrier protein <=> CoA + Malonyl-[acyl-carrier protein] (R01626, EC 2.3.1.39). Catalysed by [acyl-carrier-protein] S-malonyltransferase: fabD (HNE05_05805), HNE05_12950.
3) From the substrate of step 1: Acetyl-CoA => Acetyl-[acyl-carrier protein]. Reaction R01624. No gene is listed for this step.
4) Acetyl-[acyl-carrier protein] + Malonyl-[acyl-carrier protein] => Acetoacetyl-[acp]. Reaction R04355 (fabB, HNE05_15640, HNE05_15910, fabF, HNE05_15655), as in step 1 of reaction sequence 1.
* Alternative to steps 3-4: Acetyl-CoA + Malonyl-[acyl-carrier protein] => Acetoacetyl-[acp]. Acetyl-CoA + Malonyl-[acyl-carrier protein] <=> Acetoacetyl-[acp] + CoA + CO2 (R10707, EC 2.3.1.180). Catalysed by 3-oxoacyl-[acyl-carrier-protein] synthase III: HNE05_15930; acetoacetyl-[acyl-carrier protein] synthase: HNE05_19425.

## Further reactions
* Hexadecanoic acid => Palmitoyl-CoA. ATP + Hexadecanoic acid + CoA <=> AMP + Palmitoyl-CoA + Diphosphate (R01280, EC 6.2.1.3). Catalysed by long-chain-fatty-acid---CoA ligase: HNE05_04160, HNE05_04165, HNE05_08505, HNE05_10365.
* Hexadecanoyl-[acp] => 3-Oxostearoyl-[acp]. Hexadecanoyl-[acp] + Malonyl-[acyl-carrier protein] <=> 3-Oxostearoyl-[acp] + Acyl-carrier protein + CO2 (R07762, EC 2.3.1.179, 2.3.1.41). Catalysed by 3-oxoacyl-[acyl-carrier-protein] synthase I: fabB, HNE05_15640, HNE05_15910; 3-oxoacyl-[acyl-carrier-protein] synthase II: fabF, HNE05_15655.
* 3-Oxostearoyl-[acp] => (3R)-3-Hydroxyoctadecanoyl-[acyl-carrier protein]. 3-Oxostearoyl-[acp] + NADPH + H+ <=> (3R)-3-Hydroxyoctadecanoyl-[acyl-carrier protein] + NADP+ (R07763, EC 1.1.1.100). Catalysed by 3-oxoacyl-[acyl-carrier protein] reductase: fabG, HNE05_13790, HNE05_18270.
* (3R)-3-Hydroxyoctadecanoyl-[acyl-carrier protein] => (2E)-Octadecenoyl-[acp]. (3R)-3-Hydroxyoctadecanoyl-[acyl-carrier protein] <=> (2E)-Octadecenoyl-[acp] + H2O (R07764, EC 2.3.1.-, 4.2.1.-). Catalysed by 3-hydroxyacyl-[acyl-carrier-protein] dehydratase: fabZ.
* (2E)-Octadecenoyl-[acp] => Octadecanoyl-[acyl-carrier protein]. (2E)-Octadecenoyl-[acp] + NADH + H+ <=> Octadecanoyl-[acyl-carrier protein] + NAD+ (R07765, EC 1.3.1.9). Catalysed by enoyl-[acyl-carrier protein] reductase I: HNE05_06050.
* Links Stearoyl-CoA and Oleoyl-CoA. Stearoyl-CoA + 2 Ferrocytochrome b5 + Oxygen + 2 H+ <=> Oleoyl-CoA + 2 Ferricytochrome b5 + 2 H2O (R02222, EC 1.14.19.1). Catalysed by stearoyl-CoA desaturase (Delta-9 desaturase): HNE05_16955, HNE05_17015.
* Links Stearoyl-CoA and Oleoyl-CoA. Stearoyl-CoA + NADPH + H+ + Oxygen <=> Oleoyl-CoA + NADP+ + 2 H2O (R12048, EC 1.14.19.-). Catalysed by NADPH-dependent stearoyl-CoA 9-desaturase: HNE05_01115; stearoyl-CoA 9-desaturase NADPH oxidoreductase: HNE05_01110.

The pathway described above: Fatty acid metabolism - Aquipseudomonas campi
KEGG pathway pcam01212
Class: Pathway map

## Modules complete in this genome
* beta-Oxidation, acyl-CoA synthesis (M00086)
* Fatty acid biosynthesis, initiation (M00082)
* Fatty acid biosynthesis, elongation (M00083)
* beta-Oxidation (M00087)
